One subsystem of AGORA2 Lactobacillus reuteri 100 23, a genome-scale metabolic model of Lactobacillus reuteri 100 23, version 2.01: 179 reactions and 127 genes.
Reactions are grouped by the subsystem they have in other AGORA2 strains.

- ATP + Water -> ADP + proton + hydrogenphosphate in the cytoplasm. Demand for ATP, Cytosolic, no gene assigned. MetaNetX MNXR892.
- -> DNA replication in the cytoplasm. DNA replication, encoded by LREU23DRAFT_RS05590 and LREU23DRAFT_RS03145 and LREU23DRAFT_RS09270 and unknown gene and LREU23DRAFT_RS07765 and LREU23DRAFT_RS08385 and (WP_003665234.1 or LREU23DRAFT_RS05610) and unknown gene and LREU23DRAFT_RS09240 and (LREU23DRAFT_RS05585 or WP_003665228.1) and (WP_003665221.1 or WP_003665236.1 or LREU23DRAFT_RS05620 or WP_003665911.1 or WP_003666847.1 or LREU23DRAFT_RS07850) and LREU23DRAFT_RS08390 and (WP_003666071.1 or LREU23DRAFT_RS08370) and LREU23DRAFT_RS01785 and LREU23DRAFT_RS10880 and (LREU23DRAFT_RS07760 or WP_003665879.1) and (WP_003665862.1 or WP_003664304.1 or LREU23DRAFT_RS07700) and LREU23DRAFT_RS01130 and LREU23DRAFT_RS03140 and LREU23DRAFT_RS01055 and (LREU23DRAFT_RS05605 or WP_035170520.1) and (LREU23DRAFT_RS07735 or LREU23DRAFT_RS07425) and LREU23DRAFT_RS08300.
- -> Protein biosynthesis in the cytoplasm. Protein biosynthesis, encoded by LREU23DRAFT_RS03225 and LREU23DRAFT_RS03330 and LREU23DRAFT_RS10655 and LREU23DRAFT_RS10890 and LREU23DRAFT_RS07625 and LREU23DRAFT_RS03275 and LREU23DRAFT_RS09175 and LREU23DRAFT_RS03130 and LREU23DRAFT_RS01580 and LREU23DRAFT_RS03300 and LREU23DRAFT_RS03185 and LREU23DRAFT_RS03320 and LREU23DRAFT_RS03310 and LREU23DRAFT_RS07610 and LREU23DRAFT_RS03345 and LREU23DRAFT_RS01775 and LREU23DRAFT_RS06675 and LREU23DRAFT_RS06705 and LREU23DRAFT_RS01665 and LREU23DRAFT_RS11025 and LREU23DRAFT_RS03210 and LREU23DRAFT_RS10210 and LREU23DRAFT_RS09180 and LREU23DRAFT_RS01940 and unknown gene and LREU23DRAFT_RS03335 and LREU23DRAFT_RS03325 and LREU23DRAFT_RS03265 and LREU23DRAFT_RS01520 and LREU23DRAFT_RS03270 and LREU23DRAFT_RS03230 and LREU23DRAFT_RS03295 and LREU23DRAFT_RS07000 and LREU23DRAFT_RS05625 and (LREU23DRAFT_RS01125 or WP_003663846.1) and LREU23DRAFT_RS01660 and (LREU23DRAFT_RS03280 or LREU23DRAFT_RS07270) and LREU23DRAFT_RS05635 and LREU23DRAFT_RS01720 and LREU23DRAFT_RS01530 and LREU23DRAFT_RS03370 and LREU23DRAFT_RS03250 and LREU23DRAFT_RS03365 and LREU23DRAFT_RS06035 and LREU23DRAFT_RS01770 and LREU23DRAFT_RS01090 and LREU23DRAFT_RS06820 and LREU23DRAFT_RS03255 and LREU23DRAFT_RS05250 and LREU23DRAFT_RS10365 and LREU23DRAFT_RS03260 and LREU23DRAFT_RS03120 and LREU23DRAFT_RS05615 and LREU23DRAFT_RS10185 and LREU23DRAFT_RS03350 and LREU23DRAFT_RS07690 and LREU23DRAFT_RS10885 and LREU23DRAFT_RS03315 and LREU23DRAFT_RS01035 and LREU23DRAFT_RS03180 and LREU23DRAFT_RS09150 and LREU23DRAFT_RS01010 and LREU23DRAFT_RS01625 and LREU23DRAFT_RS05580 and LREU23DRAFT_RS09120 and (WP_003665654.1 or LREU23DRAFT_RS06975) and LREU23DRAFT_RS03220 and LREU23DRAFT_RS05045 and LREU23DRAFT_RS03305 and LREU23DRAFT_RS03125 and LREU23DRAFT_RS03290 and LREU23DRAFT_RS03340 and LREU23DRAFT_RS02085 and LREU23DRAFT_RS06285 and LREU23DRAFT_RS07695 and LREU23DRAFT_RS05130 and LREU23DRAFT_RS03285.
- -> RNA transcription in the cytoplasm. RNA transcription, encoded by LREU23DRAFT_RS03385 and LREU23DRAFT_RS05690 and (WP_003665224.1 or LREU23DRAFT_RS05575) and unknown genes and LREU23DRAFT_RS07435 and LREU23DRAFT_RS01020 and LREU23DRAFT_RS05685 and LREU23DRAFT_RS08310 and LREU23DRAFT_RS03215 and (LREU23DRAFT_RS01060 or WP_003666290.1) and LREU23DRAFT_RS03390 and (LREU23DRAFT_RS07705 or WP_003665864.1).
Boundary reactions, cytoplasm, leaves the system: 2-Oxobutanoate; 5-Methylthio-D-ribose; glycolaldehyde; Sodium; 5-Deoxyadenosine; teichuronic acid (GlcA + GalNac, 45 repeating unit).
Boundary reactions, cytoplasm, both ways: 4,5-dihydroxy-2,3-pentanedione; Produced biomass; Peptidoglycan polymer (n-1 subunits); 5,6-Dimethylbenzimidazole.
Boundary reactions, extracellular, both ways: (S)-propane-1,2-diol; Propane-1,3-diol; 2-Demethylmenaquinone 8; 4-Aminobutanoate; 4-Aminobenzoate; 4-Amino-5-hydroxymethyl-2-methylpyrimidine; 5-Fluorouracil; 5-Methyltetrahydrofolate; 7-Aminoclonazepam; chenodeoxycholate; Acetate; Acetaldehyde; N-acetyl-D-glucosamine; Adenine; Adenosylcobalamin; 2-Oxoglutarate; D-alanine; L-alanine; L-alanyl-L-aspartate; L-alanyl-L-glutamine; L-alanyl-L-glutamate; L-alanylglycine; L-alanyl-L-histidine; L-alanyl-L-leucine; L-alanyl-L-threonine; 7-Amino Nitrozepam; L-arabinose; Arbutin; L-arginine; L-asparagine; L-aspartate; Biotin; benzoate; Benzamide; calcium(2+); Cob(I)alamin; Cob(II)alamin; Cadmium; cellobiose; L-cysteinylglycine; Chloramphenicol; Cholate; Chloride; Carbon dioxide; Co2+; Cu2+; L-cysteine; Clonazepam; deoxycholic acid; Dextrin; glycochenodeoxycholate; 5,6-Dihydro-5-fluorouracil; Diacetyl; 2-deoxy-D-ribose; Ethanol; 5-Fluorocytosine; Fe2+; Fe3+; Folate; Formate; D-Fructose; Fumarate; D-Galactose; galactitol; D-Glucosamine; glycocholate; D-glucose; D-gluconate; L-glutamine; L-glutamate; Glycine; Glycyl-L-asparagine; Glycyl-L-aspartate; glycine betaine; Glycerol; Glycerol 3-phosphate; Gly-Cys; Glycyl-L-glutamine; Glycyl-L-glutamate; Glycylleucine; Glycyl-L-methionine; Glycylphenylalanine; Glycylproline; Glycyl-L-tyrosine; Guanine; proton; Water; Hydrogen sulfide; Bicarbonate; Hg2+; L-histidine; Hypoxanthine; L-isoleucine; potassium; D-lactate; L-lactate; Lactulose; L-leucine; L-lysine; L-malate; Maltose; D-Mannose; mannotriose (beta-1,4); Melibiose; D-Methionine; L-methionine; L-methionyl-L-alanine; L-methionine-R-sulfoxide; L-Methionine Sulfoxide; magnesium; Mn2+; D-Mannitol; Menaquinone 7; Menaquinone 8; Sodium; Nicotinate; Nitrosochloramphenicol; Ammonium; NMN; Nitrite; Nitrate; Nitrazepam, Benzalin, Neozepam; O2; Ornithine; Lead; L-phenylalanine; Protoheme; hydrogenphosphate; (R)-Pantothenate; Propanal; 1-Propanol; L-proline; Putrescine; Pyridoxine; Ubiquinone-8; Raffinose; D-ribose; Riboflavin; Salicin; D-glucitol; D-serine; L-serine; Siroheme; sulfate; Spermidine; Stachyose; Succinate; Sucrose; Taurine; taurocholate.
Boundary reactions, extracellular, both ways: taurochenodeoxycholate; Taurodeoxycholic acid; 5,6,7,8-Tetrahydrofolate; Thiamin; L-threonine; Thymidine; Trehalose; L-tryptophan; L-tyrosine; uracil; Urea; L-valine; Xanthine; aldehydo-D-xylose; Zinc.

Subsystem: Exchange/demand reaction